888060.3 (emmamglass/ProbioticsAndWomensHealth): Glycolysis / Gluconeogenesis
Organism: Centipeda periodontii DSM 2778
23 reactions and 37 genes.
The model file names no subsystems; reactions are grouped by the subsystem or pathway that their identifiers have in BiGG, VMH, KEGG or MetaCyc, so a group may be only a fragment of its pathway.
Gene identifiers with a prefix, such as selt:BCS37_02465, appear to be sequence matches in KEGG and can belong to other species.

1. ATP:alpha-D-glucose 6-phosphotransferase (rxn38359_c), EC 2.7.1.1, 2.7.1.2
   ALPHA-D-GLUCOSE + ATP <-> 6-O-phosphonato-alpha-D-glucopyranose + ADP + H+  (cytosol)
   Genes: selt:BCS37_02465 or rgu:A4W93_04245 or byi:BYI23_A007240 or bce:BC0441 or pfib:PI93_022365 or selt:BCS37_09445

2. RXN-6182 (rxn38399_c), EC 5.3.1.9
   6-O-phosphonato-alpha-D-glucopyranose <-> 6-O-phosphonato-beta-D-fructofuranose  (cytosol)
   Genes: selt:BCS37_02530

3. 6-phosphofructokinase (rxn38004_c), EC 2.7.1.11
   ATP + 6-O-phosphonato-beta-D-fructofuranose <-> ADP + H+ + 1,6-di-O-phosphonato-beta-D-fructofuranose  (cytosol)
   Genes: selt:BCS37_03665 or selt:BCS37_11065 or selt:BCS37_10160

4. 1,6-Diphosphofructose aldolase (rxn38097_c), EC 4.1.2.13
   1,6-di-O-phosphonato-beta-D-fructofuranose <-> Glycerone-phosphate + Glyceraldehyde3-phosphate  (cytosol)
   Genes: lrh:LGG_02751 or selt:BCS37_05165 or selt:BCS37_00960

5. Triosephosphate Isomerase (rxn33035_c), EC 5.3.1.1
   Glyceraldehyde3-phosphate <-> Glycerone-phosphate  (cytosol)
   Genes: selt:BCS37_08280 or selt:BCS37_02435

6. 3-phosphoglyceraldehyde dehydrogenase (rxn38113_c), EC 1.2.1.12, 1.2.1.59
   NAD + Phosphate + Glyceraldehyde3-phosphate <-> NADH + H+ + 1,3-Bisphospho-D-glycerate  (cytosol)
   Genes: selo:AXE86_08985

7. 3-PGK (rxn38257_c), EC 2.7.2.3
   ATP + 3-Phosphoglycerate <-> ADP + 1,3-Bisphospho-D-glycerate  (cytosol)
   Genes: dsd:GD606_04755 or selt:BCS37_02430

8. D-fructose 1,6-diphosphatase (rxn30665_c), EC 3.1.3.11
   H2O + 1,6-di-O-phosphonato-beta-D-fructofuranose <-> Phosphate + 6-O-phosphonato-beta-D-fructofuranose  (cytosol)
   Genes: selt:BCS37_08145

9. Protein-N(pai)-phosphohistidine:sugar N(pai)-phosphotransferase (rxn15363_c), EC 2.7.1.69
   Protein N-pros-phosphohistidine + ALPHA-D-GLUCOSE <-> Protein histidine + 6-O-phosphonato-alpha-D-glucopyranose  (cytosol)
   Genes: selt:BCS37_01960

10. Phosphoglucomutase (rxn33867_c), EC 5.4.2.2, 5.4.2.5
   Glucose-1-phosphate <-> D-glucose-6-phosphate  (cytosol)
   Genes: salx:SALLE_v1c03860

11. Glucose-6-Phosphate Isomerase (rxn34220_c), EC 5.1.3.15, 5.3.1.9
   D-glucose-6-phosphate <-> beta-D-Glucose 6-phosphate  (cytosol)
   Genes: selt:BCS37_02530

12. Glucokinase (rxn33404_c), EC 2.7.1.1, 2.7.1.2
   beta-D-Glucose + ATP <-> beta-D-Glucose 6-phosphate + ADP + H+  (cytosol)
   Genes: selt:BCS37_02465 or rgu:A4W93_04245 or byi:BYI23_A007240 or bce:BC0441 or pfib:PI93_022365 or selt:BCS37_09445

13. Glucose-6-Phosphate Isomerase (rxn33486_c), EC 5.3.1.9
   beta-D-Glucose 6-phosphate <-> D-fructose-6-phosphate  (cytosol)
   Genes: selt:BCS37_02530

14. Salicin 6-phosphate glucohydrolase (rxn03482_c), EC 3.2.1.86
   Salicin-6P + H2O <-> Saligenin + beta-D-Glucose 6-phosphate  (cytosol)
   Genes: sele:ADJ74_05335 or pta:HPL003_20990

15. Arbutin 6-phosphate glucohydrolase (rxn03481_c), EC 3.2.1.86
   Arbutin-6P + H2O <-> Quinol + beta-D-Glucose 6-phosphate  (cytosol)
   Genes: sele:ADJ74_05335 or pta:HPL003_20990

16. (S)-Lactate:NAD+ oxidoreductase (rxn34240_c), EC 1.1.1.27
   L-Lactate + NAD <-> NADH + Pyruvate + H+  (cytosol)
   Genes: selt:BCS37_01160

17. pyruvate dehydrogenase E1 component alpha subunit (rxn31361_c), EC 1.2.4.1, 2.2.1.6, 4.1.1.1
   Pyruvate + TPP + H+ -> CO2 + 2-Hydroxyethyl-ThPP  (cytosol)
   Genes: selt:BCS37_09315 or ssg:Selsp_0537 or selt:BCS37_08345 or selt:BCS37_01965 or selt:BCS37_08340

18. pyruvate synthase (rxn35453_c), EC 1.2.7.-, 1.2.7.1
   CoA + Pyruvate + 2 Oxidizedferredoxin <-> CO2 + Acetyl-CoA + H+ + 2 Reducedferredoxin  (cytosol)
   Genes: sele:ADJ74_05125 or selt:BCS37_04850 or selt:BCS37_01185

19. ATP:pyruvate 2-O-phosphotransferase (rxn35242_c), EC 2.7.1.40
   ADP + Phosphoenolpyruvate + H+ <-> ATP + Pyruvate  (cytosol)
   Genes: selt:BCS37_01500

20. 2-Phospho-D-glycerate 2,3-phosphomutase (rxn35234_c), EC 5.4.2.1, 5.4.2.11, 5.4.2.12
   3-Phosphoglycerate <-> 2-Phospho-D-glycerate  (cytosol)
   Genes: selt:BCS37_02440

21. 14-3-2-protein (rxn37953_c), EC 4.2.1.11
   2-Phospho-D-glycerate <-> H2O + Phosphoenolpyruvate  (cytosol)
   Genes: selt:BCS37_02555

22. ATP:oxaloacetate carboxy-lyase (transphosphorylating) (rxn35519_c), EC 4.1.1.49
   ATP + Oxaloacetate <-> ADP + CO2 + Phosphoenolpyruvate  (cytosol)
   Genes: selt:BCS37_02775

23. Aldose 1-epimerase (rxn34185_c), EC 5.1.3.3
   D-Glucose <-> beta-D-Glucose  (cytosol)
   Genes: selt:BCS37_01015

Genes: selt:BCS37_02465, rgu:A4W93_04245, byi:BYI23_A007240, bce:BC0441, pfib:PI93_022365, selt:BCS37_09445, selt:BCS37_08280, selt:BCS37_02435, salx:SALLE_v1c03860, selt:BCS37_02530, selt:BCS37_03665, selt:BCS37_11065, selt:BCS37_10160, selt:BCS37_09315, ssg:Selsp_0537, selt:BCS37_08345, selt:BCS37_01965, selt:BCS37_08340, selt:BCS37_02555, lrh:LGG_02751, selt:BCS37_05165, selt:BCS37_00960, sele:ADJ74_05125, selt:BCS37_04850, selt:BCS37_01185, selt:BCS37_01160, selt:BCS37_02440, dsd:GD606_04755, selt:BCS37_02430, sele:ADJ74_05335, pta:HPL003_20990, selt:BCS37_08145, selt:BCS37_01015, selt:BCS37_02775, selt:BCS37_01960, selt:BCS37_01500, selo:AXE86_08985